AGORA2 Salmonella enterica subsp enterica serovar Infantis str SARB27: Glycerophospholipid metabolism (part 2 of 2)
Organism: Salmonella enterica subsp enterica serovar Infantis str SARB27
203 reactions and 66 genes.

105. isotetradecanoyl-1-acylglycerol-3-phosphate O-acyltransferase (ACOAAGPATI14), EC 2.3.1.51
   1-isotetradecanoyl-sn-glycerol 3-phosphate (12-methyl-tridecanoyl, iso-C14) + fa1coa,Iso-C14:0 CoA Isotetradecanoyl-CoA → CoA + H+ + 1,2-diisotetradecanoyl-sn-glycerol 3-phosphate (12-methyl-tridecanoyl, iso-C14)  (cytosol)
   Genes: SEENIN0B_RS21665

106. isotetradecanoyl-phosphatidate cytidylyltransferase (DASYNI14), EC 2.7.7.41
   CTP + H+ + 1,2-diisotetradecanoyl-sn-glycerol 3-phosphate (12-methyl-tridecanoyl, iso-C14) → CDP-1,2-diisotetradecanoylglycerol (12-methyl-tridecanoyl, iso-C14) + Diphosphate  (cytosol)
   Genes: WP_000922422.1 or SEENIN0B_RS07975

107. isotetradecanoyl-CDPdiacylglycerolsn-glycerol-3-phosphate 3-phosphatidyltransferase (PGSAI14), EC 2.7.8.5
   CDP-1,2-diisotetradecanoylglycerol (12-methyl-tridecanoyl, iso-C14) + Glycerol 3-phosphate → CMP + H+ + Phosphatidylglycerophosphate (12-methyltridecanoyl, iso-C14)  (cytosol)
   Genes: SEENIN0B_RS12335 or WP_001160192.1

108. isotetradecanoyl-Phosphatidylglycerophosphate phosphohydrolase (PGPPI14), EC 3.1.3.27
   H2O + Phosphatidylglycerophosphate (12-methyltridecanoyl, iso-C14) → Phosphatidylglycerol (12-methyltridecanoyl, iso-C14) + phosphate  (cytosol)
   Genes: (SEENIN0B_RS08840 or WP_000154063.1) or (WP_000948651.1 or SEENIN0B_RS13385)

109. isotetradecanoyl-CDPdiacylglycerol-serine O-phosphatidyltransferase (PSSAI14), EC 2.7.8.8
   CDP-1,2-diisotetradecanoylglycerol (12-methyl-tridecanoyl, iso-C14) + L-serine → CMP + H+ + Phosphatidylserine (12-methyl-tridecanoyl, iso-C14)  (cytosol)
   Genes: SEENIN0B_RS19160

110. isotetradecanoyl-phosphatidylserine decarboxylase (PSDI14), EC 4.1.1.65
   H+ + Phosphatidylserine (12-methyl-tridecanoyl, iso-C14) → CO2 + Phosphatidylethanolamine (12-methyl-tridecanoyl, iso-C14)  (cytosol)
   Genes: SEENIN0B_RS27395

111. isopentadecanoyl-glycerol-3-phosphate O-acyltransferase (G3PATI15), EC 2.3.1.15
   Glycerol 3-phosphate + H+ + fa3coa,Iso-C15:0 CoA Isopentadecanoyl-CoA → 1-isopentadecanoyl-sn-glycerol 3-phosphate (13-methyl-tetradecanoyl, iso-C15) + CoA  (cytosol)
   Genes: (SEENIN0B_RS26815 or WP_001272785.1) or (SEENIN0B_RS15960 and SEENIN0B_RS21830)

112. isopentadecanoyl-1-acylglycerol-3-phosphate O-acyltransferase (ACOAAGPATI15), EC 2.3.1.51
   1-isopentadecanoyl-sn-glycerol 3-phosphate (13-methyl-tetradecanoyl, iso-C15) + fa3coa,Iso-C15:0 CoA Isopentadecanoyl-CoA → CoA + H+ + 1,2-diisopentadecanoyl-sn-glycerol 3-phosphate (13-methyl-tetradecanoyl, iso-C15)  (cytosol)
   Genes: SEENIN0B_RS21665

113. isopentadecanoyl-phosphatidate cytidylyltransferase (DASYNI15), EC 2.7.7.41
   CTP + H+ + 1,2-diisopentadecanoyl-sn-glycerol 3-phosphate (13-methyl-tetradecanoyl, iso-C15) → CDP-1,2-diisopentadecanoylglycerol (13-methyl-tetradecanoyl, iso-C15) + Diphosphate  (cytosol)
   Genes: WP_000922422.1 or SEENIN0B_RS07975

114. isopentadecanoyl-CDPdiacylglycerolsn-glycerol-3-phosphate 3-phosphatidyltransferase (PGSAI15), EC 2.7.8.5
   CDP-1,2-diisopentadecanoylglycerol (13-methyl-tetradecanoyl, iso-C15) + Glycerol 3-phosphate → CMP + H+ + Phosphatidylglycerophosphate (13-methyltetradecanoyl, iso-C15)  (cytosol)
   Genes: SEENIN0B_RS12335 or WP_001160192.1

115. isopentadecanoyl-Phosphatidylglycerophosphate phosphohydrolase (PGPPI15), EC 3.1.3.27
   H2O + Phosphatidylglycerophosphate (13-methyltetradecanoyl, iso-C15) → Phosphatidylglycerol (13-methyltetradecanoyl, iso-C15) + phosphate  (cytosol)
   Genes: (SEENIN0B_RS08840 or WP_000154063.1) or (SEENIN0B_RS13385 or WP_000948651.1)

116. isopentadecanoyl-CDPdiacylglycerol-serine O-phosphatidyltransferase (PSSAI15), EC 2.7.8.8
   CDP-1,2-diisopentadecanoylglycerol (13-methyl-tetradecanoyl, iso-C15) + L-serine → CMP + H+ + Phosphatidylserine (13-methyl-tetradecanoyl, iso-C15)  (cytosol)
   Genes: SEENIN0B_RS19160

117. isopentadecanoyl-phosphatidylserine decarboxylase (PSDI15), EC 4.1.1.65
   H+ + Phosphatidylserine (13-methyl-tetradecanoyl, iso-C15) → CO2 + Phosphatidylethanolamine (13-methyl-tetradecanoyl, iso-C15)  (cytosol)
   Genes: SEENIN0B_RS27395

118. isohexadecanoyl-glycerol-3-phosphate O-acyltransferase (G3PATI16), EC 2.3.1.15
   Glycerol 3-phosphate + H+ + fa6coa,Iso-C16:0 CoA Isohexadecanoyl-CoA → 1-isohexadecanoyl-sn-glycerol 3-phosphate (14-methyl-pentadecanoyl, iso-C16) + CoA  (cytosol)
   Genes: (WP_001272785.1 or SEENIN0B_RS26815) or (SEENIN0B_RS15960 and SEENIN0B_RS21830)

119. isohexadecanoyl-1-acylglycerol-3-phosphate O-acyltransferase (ACOAAGPATI16), EC 2.3.1.51
   1-isohexadecanoyl-sn-glycerol 3-phosphate (14-methyl-pentadecanoyl, iso-C16) + fa6coa,Iso-C16:0 CoA Isohexadecanoyl-CoA → CoA + H+ + 1,2-diisohexadecanoyl-sn-glycerol 3-phosphate (14-methyl-pentadecanoyl, iso-C16)  (cytosol)
   Genes: SEENIN0B_RS21665

120. isohexadecanoyl-phosphatidate cytidylyltransferase (DASYNI16), EC 2.7.7.41
   CTP + H+ + 1,2-diisohexadecanoyl-sn-glycerol 3-phosphate (14-methyl-pentadecanoyl, iso-C16) → CDP-1,2-diisohexadecanoylglycerol (14-methyl-pentadecanoyl, iso-C16) + Diphosphate  (cytosol)
   Genes: WP_000922422.1 or SEENIN0B_RS07975

121. isohexadecanoyl-CDPdiacylglycerolsn-glycerol-3-phosphate 3-phosphatidyltransferase (PGSAI16), EC 2.7.8.5
   CDP-1,2-diisohexadecanoylglycerol (14-methyl-pentadecanoyl, iso-C16) + Glycerol 3-phosphate → CMP + H+ + Phosphatidylglycerophosphate (14-methylpentadecanoyl, iso-C16)  (cytosol)
   Genes: SEENIN0B_RS12335 or WP_001160192.1

122. isohexadecanoyl-Phosphatidylglycerophosphate phosphohydrolase (PGPPI16), EC 3.1.3.27
   H2O + Phosphatidylglycerophosphate (14-methylpentadecanoyl, iso-C16) → Phosphatidylglycerol (14-methylpentadecanoyl, iso-C16) + phosphate  (cytosol)
   Genes: (WP_000154063.1 or SEENIN0B_RS08840) or (SEENIN0B_RS13385 or WP_000948651.1)

123. isohexadecanoyl-CDPdiacylglycerol-serine O-phosphatidyltransferase (PSSAI16), EC 2.7.8.8
   CDP-1,2-diisohexadecanoylglycerol (14-methyl-pentadecanoyl, iso-C16) + L-serine → CMP + H+ + Phosphatidylserine (14-methyl-pentadecanoyl, iso-C16)  (cytosol)
   Genes: SEENIN0B_RS19160

124. isohexadecanoyl-phosphatidylserine decarboxylase (PSDI16), EC 4.1.1.65
   H+ + Phosphatidylserine (14-methyl-pentadecanoyl, iso-C16) → CO2 + Phosphatidylethanolamine (14-methyl-pentadecanoyl, iso-C16)  (cytosol)
   Genes: SEENIN0B_RS27395

125. isoheptadecanoyl-glycerol-3-phosphate O-acyltransferase (G3PATI17), EC 2.3.1.15
   Glycerol 3-phosphate + fa11coa, Iso-C17:0 CoA Isoheptadecanoyl-CoA → 1-isoheptadecanoyl-sn-glycerol 3-phosphate (15-methyl-hexadecanoyl, iso-C17) + CoA  (cytosol)
   Genes: (SEENIN0B_RS26815 or WP_001272785.1) or (SEENIN0B_RS21830 and SEENIN0B_RS15960)

126. isoheptadecanoyl-1-acylglycerol-3-phosphate O-acyltransferase (ACOAAGPATI17), EC 2.3.1.51
   1-isoheptadecanoyl-sn-glycerol 3-phosphate (15-methyl-hexadecanoyl, iso-C17) + fa11coa, Iso-C17:0 CoA Isoheptadecanoyl-CoA → CoA + 1,2-diisoheptadecanoyl-sn-glycerol 3-phosphate (15-methyl-hexadecanoyl, iso-C17)  (cytosol)
   Genes: SEENIN0B_RS21665

127. isoheptadecanoyl-phosphatidate cytidylyltransferase (DASYNI17), EC 2.7.7.41
   CTP + H+ + 1,2-diisoheptadecanoyl-sn-glycerol 3-phosphate (15-methyl-hexadecanoyl, iso-C17) → CDP-1,2-diisoheptadecanoylglycerol (15-methyl-hexadecanoyl, iso-C17) + Diphosphate  (cytosol)
   Genes: SEENIN0B_RS07975 or WP_000922422.1

128. isoheptadecanoyl-CDPdiacylglycerolsn-glycerol-3-phosphate 3-phosphatidyltransferase (PGSAI17), EC 2.7.8.5
   CDP-1,2-diisoheptadecanoylglycerol (15-methyl-hexadecanoyl, iso-C17) + Glycerol 3-phosphate → CMP + H+ + Phosphatidylglycerophosphate (15-methyl-hexadecanoyl, iso-C17)  (cytosol)
   Genes: SEENIN0B_RS12335 or WP_001160192.1

129. isoheptadecanoyl-Phosphatidylglycerophosphate phosphohydrolase (PGPPI17), EC 3.1.3.27
   H2O + Phosphatidylglycerophosphate (15-methyl-hexadecanoyl, iso-C17) → Phosphatidylglycerol (15-methyl-hexadecanoyl, iso-C17) + phosphate  (cytosol)
   Genes: (WP_000154063.1 or SEENIN0B_RS08840) or (SEENIN0B_RS13385 or WP_000948651.1)

130. isoheptadecanoyl-CDPdiacylglycerol-serine O-phosphatidyltransferase (PSSAI17), EC 2.7.8.8
   CDP-1,2-diisoheptadecanoylglycerol (15-methyl-hexadecanoyl, iso-C17) + L-serine → CMP + H+ + Phosphatidylserine (15-methyl-hexadecanoyl, iso-C17)  (cytosol)
   Genes: SEENIN0B_RS19160

131. isoheptadecanoyl-phosphatidylserine decarboxylase (PSDI17), EC 4.1.1.65
   H+ + Phosphatidylserine (15-methyl-hexadecanoyl, iso-C17) → CO2 + Phosphatidylethanolamine (15-methyl-hexadecanoyl, iso-C17)  (cytosol)
   Genes: SEENIN0B_RS27395

132. Glycerol-3-Phosphate Dehydrogenase (NAD) (G3PD1), EC 1.1.1.94
   Glycerol 3-phosphate + NAD+ ⇌ Dihydroxyacetone phosphate + H+ + NADH  (cytosol)
   Genes: SEENIN0B_RS24235 or SEENIN0B_RS24235

133. Alkaline Phosphatase (ALKP), EC 3.1.3.1
   Dihydroxyacetone phosphate + H2O → glycerone + phosphate  (cytosol)
   Genes: WP_000174971.1 or (WP_000985570.1 or WP_000217907.1)

134. Acyl-CoA:glycerone-phosphate O-acyltransferase (GPOAT)
   Acyl coenzyme A + Dihydroxyacetone phosphate ⇌ 1-acylglycerone 3-phosphate(2-) + CoA + H+  (cytosol)
   Genes: SEENIN0B_RS26530 or WP_001122767.1

135. glycerol-3-phosphate dehydrogenase (NADP) (G3PD2), EC 1.1.1.94
   Glycerol 3-phosphate + NADP+ → Dihydroxyacetone phosphate + H+ + NADPH  (cytosol)
   Genes: SEENIN0B_RS24235 or SEENIN0B_RS24235

136. glycerol-3-phosphate dehydrogenase (ubiquinone-8) (G3PD5), EC 1.1.99.5
   Glycerol 3-phosphate + Ubiquinone-8 → Dihydroxyacetone phosphate + Ubiquinol-8  (cytosol)
   Genes: WP_000448178.1

137. glycerol-3-phosphate dehydrogenase (menaquinone-8) (G3PD6), EC 1.1.99.5
   Glycerol 3-phosphate + Menaquinone 8 → Dihydroxyacetone phosphate + Menaquinol 8  (cytosol)
   Genes: SEENIN0B_RS23390 or ((WP_000667151.1 or SEENIN0B_RS17615) and SEENIN0B_RS17610)

138. glycerol-3-phosphate dehydrogenase (demethylmenaquinone-8) (G3PD7), EC 1.1.99.5
   2-Demethylmenaquinone 8 + Glycerol 3-phosphate → 2-Demethylmenaquinol 8 + Dihydroxyacetone phosphate  (cytosol)
   Genes: SEENIN0B_RS23390 or ((SEENIN0B_RS17615 or WP_000667151.1) and SEENIN0B_RS17610)

139. glycerol 3 phosphate dehydrogenase FAD irreversible (G3PD8i)
   FAD + Glycerol 3-phosphate → Dihydroxyacetone phosphate + FADH2  (cytosol)
   Genes: (WP_000667151.1 or SEENIN0B_RS17615) or SEENIN0B_RS23390 or SEENIN0B_RS17610 or WP_000448178.1

140. Phosphatidylserine syntase (n-C14:0) (PSSA140), EC 2.7.8.8
   CDP-1,2-ditetradecanoylglycerol + L-serine → CMP + H+ + phosphatidylserine (ditetradecanoyl, n-C14:0)  (cytosol)
   Genes: SEENIN0B_RS19160

141. Phosphatidylserine decarboxylase (n-C14:0) (PSD140), EC 4.1.1.65
   H+ + phosphatidylserine (ditetradecanoyl, n-C14:0) → CO2 + phosphatidylethanolamine (ditetradecanoyl, n-C14:0)  (cytosol)
   Genes: SEENIN0B_RS27395

142. N-Acyl-L-amino-acid amidohydrolase (ALAAH)
   N-Acyl-L-amino acid + H2O ⇌ R total + H+ + L-2-Amino acid  (cytosol)
   Genes: WP_001277825.1

143. 6-carboxyhexanoate-CoA ligase (CHCOAL), EC 6.2.1.14
   ATP + CoA + Pimelate → AMP + Pimeloyl-CoA + Diphosphate  (cytosol)

144. diacylglycerol kinase (n-C12:0) (DAGK120), EC 2.7.1.107
   1,2-Diacyl-sn-glycerol (didodecanoyl, n-C12:0) + ATP → ADP + H+ + 1,2-didodecanoyl-sn-glycerol 3-phosphate  (cytosol)
   Genes: SEENIN0B_RS26820 or WP_000002900.1

145. diacylglycerol kinase (n-C14:0) (DAGK140), EC 2.7.1.107
   1,2-Diacyl-sn-glycerol (ditetradecanoyl, n-C14:0) + ATP → ADP + H+ + 1,2-ditetradecanoyl-sn-glycerol 3-phosphate  (cytosol)
   Genes: WP_000002900.1 or SEENIN0B_RS26820

146. diacylglycerol kinase (n-C14:1) (DAGK141), EC 2.7.1.107
   1,2-Diacyl-sn-glycerol (ditetradec-7-enoyl, n-C14:1) + ATP → ADP + H+ + 1,2-ditetradec-7-enoyl-sn-glycerol 3-phosphate  (cytosol)
   Genes: WP_000002900.1 or SEENIN0B_RS26820

147. diacylglycerol kinase (n-C16:0) (DAGK160), EC 2.7.1.107
   1,2-Diacyl-sn-glycerol (dihexadecanoyl, n-C16:0) + ATP → ADP + H+ + 1,2-dihexadecanoyl-sn-glycerol 3-phosphate  (cytosol)
   Genes: WP_000002900.1 or SEENIN0B_RS26820

148. diacylglycerol kinase (n-C16:1) (DAGK161), EC 2.7.1.107
   1,2-Diacyl-sn-glycerol (dihexadec-9-enoyl, n-C16:1) + ATP → ADP + H+ + 1,2-dihexadec-9-enoyl-sn-glycerol 3-phosphate  (cytosol)
   Genes: SEENIN0B_RS26820 or WP_000002900.1

149. diacylglycerol kinase (n-C18:0) (DAGK180), EC 2.7.1.107
   1,2-Diacyl-sn-glycerol (dioctadecanoyl, n-C18:0) + ATP → ADP + H+ + 1,2-dioctadecanoyl-sn-glycerol 3-phosphate  (cytosol)
   Genes: WP_000002900.1 or SEENIN0B_RS26820

150. diacylglycerol kinase (n-C18:1) (DAGK181), EC 2.7.1.107
   1,2-Diacyl-sn-glycerol (dioctadec-11-enoyl, n-C18:1) + ATP → ADP + H+ + 1,2-dioctadec-11-enoyl-sn-glycerol 3-phosphate  (cytosol)
   Genes: WP_000002900.1 or SEENIN0B_RS26820

151. Ethanolamine-Phosphate Cytidylyltransferase (EPCTX), EC 2.7.7.14
   (2-Aminoethyl)phosphonate + CTP + H+ → CMP-2-aminoethylphosphonate + Diphosphate  (cytosol)
   Genes: SEENIN0B_RS10005

152. Glycerophosphodiester Phosphodiesterase (Glycerophosphocholine) (GPDDA1), EC 3.1.4.2, 3.1.4.46
   sn-Glycero-3-phosphocholine + H2O → Choline + Glycerol 3-phosphate + H+  (cytosol)
   Genes: (WP_000858951.1 or WP_000073548.1 or SEENIN0B_RS23500) or SEENIN0B_RS17600

153. Choline dehydrogenase (NADP) (CHOLDH)
   Choline + NADP+ ⇌ betaine aldehyde + H+ + NADPH  (cytosol)
   Genes: WP_000152563.1 or WP_000864935.1 or SEENIN0B_RS24140 or SEENIN0B_RS10845 or SEENIN0B_RS28060 or SEENIN0B_RS14130 or WP_000645184.1 or SEENIN0B_RS13195

154. Phosphatidylcholine:Sterol O-Acyltransferase (HMR_0634), EC 2.3.1.43
   cholesterol + Phosphatidylcholine → lysophosphatidylcholine + cholesterol ester  (cytosol)
   Genes: SEENIN0B_RS10705 or WP_000118941.1

155. Lysolecithin 2,3-acylmutase (LPCHOL23AM)
   2-Acyl-Sn-Glycero-3-Phosphocholine ⇌ lysophosphatidylcholine  (cytosol)
   Genes: WP_000071170.1 or SEENIN0B_RS22325

156. anteisoheptadecanoyl-Diacylglycerol kinase (IAHDGK), EC 2.7.1.107
   1,2-Dianteisoheptadecanoyl-sn-glycerol + ATP → ADP + H+ + 1,2-dianteisoheptadecanoyl-sn-glycerol 3-phosphate (14-methyl-hexadecanoyl, anteiso-C17)  (cytosol)
   Genes: WP_000002900.1 or SEENIN0B_RS26820

157. anteisopentadecanoyl-Diacylglycerol kinase (IAPDGK), EC 2.7.1.107
   1,2-Dianteisopentadecanoyl-sn-glycerol + ATP → ADP + H+ + 1,2-dianteisopentadecanoyl-sn-glycerol 3-phosphate (12-methyl-tetradecanoyl, anteiso-C15)  (cytosol)
   Genes: WP_000002900.1 or SEENIN0B_RS26820

158. isoheptadecanoyl-Diacylglycerol kinase (IHDGK), EC 2.7.1.107
   1,2-Diisoheptadecanoyl-sn-glycerol + ATP → ADP + H+ + 1,2-diisoheptadecanoyl-sn-glycerol 3-phosphate (15-methyl-hexadecanoyl, iso-C17)  (cytosol)
   Genes: WP_000002900.1 or SEENIN0B_RS26820

159. isohexadecanoyl-Diacylglycerol kinase (IHXDGK), EC 2.7.1.107
   1,2-Diisohexadecanoyl-sn-glycerol + ATP → ADP + H+ + 1,2-diisohexadecanoyl-sn-glycerol 3-phosphate (14-methyl-pentadecanoyl, iso-C16)  (cytosol)
   Genes: WP_000002900.1 or SEENIN0B_RS26820

160. isopentadecanoyl-Diacylglycerol kinase (IPDGK), EC 2.7.1.107
   1,2-Diisopentadecanoyl-sn-glycerol + ATP → ADP + H+ + 1,2-diisopentadecanoyl-sn-glycerol 3-phosphate (13-methyl-tetradecanoyl, iso-C15)  (cytosol)
   Genes: WP_000002900.1 or SEENIN0B_RS26820

161. isotetradecanoyl-Diacylglycerol kinase (ITDGK), EC 2.7.1.107
   1,2-Diisotetradecanoyl-sn-glycerol + ATP → ADP + H+ + 1,2-diisotetradecanoyl-sn-glycerol 3-phosphate (12-methyl-tridecanoyl, iso-C14)  (cytosol)
   Genes: SEENIN0B_RS26820 or WP_000002900.1

162. Lysophospholipase L1 (2-acylglycerophosphoethanolamine, n-C12:0) (LPLIPAL1E120), EC 3.1.1.5
   1-Acyl-sn-glycero-3-phosphoethanolamine (n-C12:0) + H2O → laurate + sn-Glycero-3-phosphoethanolamine + H+  (cytosol)
   Genes: SEENIN0B_RS25455 or WP_000487682.1

163. Glycerophosphodiester phosphodiesterase (Glycerophosphoethanolamine) (GPDDA2), EC 3.1.4.46
   sn-Glycero-3-phosphoethanolamine + H2O → Ethanolamine + Glycerol 3-phosphate + H+  (cytosol)
   Genes: (WP_000073548.1 or SEENIN0B_RS23500 or WP_000858951.1) or SEENIN0B_RS17600

164. Lysophospholipase L1 (2-acylglycerophosphoethanolamine, n-C14:0) (LPLIPAL1E140), EC 3.1.1.5
   1-Acyl-sn-glycero-3-phosphoethanolamine (n-C14:0) + H2O → sn-Glycero-3-phosphoethanolamine + H+ + tetradecanoate (n-C14:0)  (cytosol)
   Genes: WP_000487682.1 or SEENIN0B_RS25455

165. Lysophospholipase L1 (2-acylglycerophosphoethanolamine, n-C14:1) (LPLIPAL1E141), EC 3.1.1.5
   1-Acyl-sn-glycero-3-phosphoethanolamine (n-C14:1) + H2O → sn-Glycero-3-phosphoethanolamine + H+ + tetradecenoate (n-C14:1)  (cytosol)
   Genes: WP_000487682.1 or SEENIN0B_RS25455

166. Lysophospholipase L1 (2-acylglycerophosphoethanolamine, n-C16:0) (LPLIPAL1E160), EC 3.1.1.5
   1-Acyl-sn-glycero-3-phosphoethanolamine (n-C16:0) + H2O → sn-Glycero-3-phosphoethanolamine + H+ + Hexadecanoate (n-C16:0)  (cytosol)
   Genes: SEENIN0B_RS25455 or WP_000487682.1

167. Lysophospholipase L1 (2-acylglycerophosphoethanolamine, n-C16:1) (LPLIPAL1E161), EC 3.1.1.5
   1-Acyl-sn-glycero-3-phosphoethanolamine (n-C16:1) + H2O → sn-Glycero-3-phosphoethanolamine + H+ + Hexadecenoate (n-C16:1)  (cytosol)
   Genes: WP_000487682.1 or SEENIN0B_RS25455

168. Lysophospholipase L1 (2-acylglycerophosphoethanolamine, n-C18:0) (LPLIPAL1E180), EC 3.1.1.5
   1-Acyl-sn-glycero-3-phosphoethanolamine (n-C18:0) + H2O → sn-Glycero-3-phosphoethanolamine + H+ + octadecanoate (n-C18:0)  (cytosol)
   Genes: WP_000487682.1 or SEENIN0B_RS25455

169. Lysophospholipase L1 (2-acylglycerophosphoethanolamine, n-C18:1) (LPLIPAL1E181), EC 3.1.1.5
   1-Acyl-sn-glycero-3-phosphoethanolamine (n-C18:1) + H2O → sn-Glycero-3-phosphoethanolamine + H+ + octadecenoate (n-C18:1)  (cytosol)
   Genes: WP_000487682.1 or SEENIN0B_RS25455

170. Lysophospholipase L1 (2-acylglycerophosphoglycerol, n-C12:0) (LPLIPAL1G120), EC 3.1.1.5
   1-Acyl-sn-glycero-3-phosphoglycerol (n-C12:0) + H2O → laurate + Glycerophosphoglycerol + H+  (cytosol)
   Genes: WP_000487682.1 or SEENIN0B_RS25455

171. Glycerophosphodiester phosphodiesterase (Glycerophosphoglycerol) (GPDDA4), EC 3.1.4.46
   Glycerophosphoglycerol + H2O → Glycerol 3-phosphate + Glycerol + H+  (cytosol)
   Genes: (WP_000858951.1 or WP_000073548.1 or SEENIN0B_RS23500) or SEENIN0B_RS17600

172. Lysophospholipase L1 (2-acylglycerophosphoglycerol, n-C14:0) (LPLIPAL1G140), EC 3.1.1.5
   1-Acyl-sn-glycero-3-phosphoglycerol (n-C14:0) + H2O → Glycerophosphoglycerol + H+ + tetradecanoate (n-C14:0)  (cytosol)
   Genes: SEENIN0B_RS25455 or WP_000487682.1

173. Lysophospholipase L1 (2-acylglycerophosphoglycerol, n-C14:1) (LPLIPAL1G141), EC 3.1.1.5
   1-Acyl-sn-glycero-3-phosphoglycerol (n-C14:1) + H2O → Glycerophosphoglycerol + H+ + tetradecenoate (n-C14:1)  (cytosol)
   Genes: SEENIN0B_RS25455 or WP_000487682.1

174. Lysophospholipase L1 (2-acylglycerophosphoglycerol, n-C16:0) (LPLIPAL1G160), EC 3.1.1.5
   1-Acyl-sn-glycero-3-phosphoglycerol (n-C16:0) + H2O → Glycerophosphoglycerol + H+ + Hexadecanoate (n-C16:0)  (cytosol)
   Genes: WP_000487682.1 or SEENIN0B_RS25455

175. Lysophospholipase L1 (2-acylglycerophosphoglycerol, n-C16:1) (LPLIPAL1G161), EC 3.1.1.5
   1-Acyl-sn-glycero-3-phosphoglycerol (n-C16:1) + H2O → Glycerophosphoglycerol + H+ + Hexadecenoate (n-C16:1)  (cytosol)
   Genes: WP_000487682.1 or SEENIN0B_RS25455

176. Lysophospholipase L1 (2-acylglycerophosphoglycerol, n-C18:0) (LPLIPAL1G180), EC 3.1.1.5
   1-Acyl-sn-glycero-3-phosphoglycerol (n-C18:0) + H2O → Glycerophosphoglycerol + H+ + octadecanoate (n-C18:0)  (cytosol)
   Genes: SEENIN0B_RS25455 or WP_000487682.1

177. Lysophospholipase L1 (2-acylglycerophosphoglycerol, n-C18:1) (LPLIPAL1G181), EC 3.1.1.5
   1-Acyl-sn-glycero-3-phosphoglycerol (n-C18:1) + H2O → Glycerophosphoglycerol + H+ + octadecenoate (n-C18:1)  (cytosol)
   Genes: WP_000487682.1 or SEENIN0B_RS25455

178. Lysophospholipase L2 (2-acylglycerophosphotidate, n-C12:0) (LPLIPAL2A120), EC 3.1.1.5
   2-dodecanoyl-sn-glycerol 3-phosphate + H2O → laurate + Glycerol 3-phosphate + 2 H+  (cytosol)
   Genes: SEENIN0B_RS25455 or WP_000487682.1

179. Lysophospholipase L2 (2-acylglycerophosphotidate, n-C14:0) (LPLIPAL2A140), EC 3.1.1.5
   2-tetradecanoyl-sn-glycerol 3-phosphate + H2O → Glycerol 3-phosphate + 2 H+ + tetradecanoate (n-C14:0)  (cytosol)
   Genes: WP_000487682.1 or SEENIN0B_RS25455

180. Lysophospholipase L2 (2-acylglycerophosphotidate, n-C14:1) (LPLIPAL2A141), EC 3.1.1.5
   2-tetradec-7-enoyl-sn-glycerol 3-phosphate + H2O → Glycerol 3-phosphate + 2 H+ + tetradecenoate (n-C14:1)  (cytosol)
   Genes: SEENIN0B_RS25455 or WP_000487682.1

181. Lysophospholipase L2 (2-acylglycerophosphotidate, n-C16:0) (LPLIPAL2A160), EC 3.1.1.5
   2-hexadecanoyl-sn-glycerol 3-phosphate + H2O → Glycerol 3-phosphate + 2 H+ + Hexadecanoate (n-C16:0)  (cytosol)
   Genes: SEENIN0B_RS25455 or WP_000487682.1

182. Lysophospholipase L2 (2-acylglycerophosphotidate, n-C16:1) (LPLIPAL2A161), EC 3.1.1.5
   2-hexadec-9-enoyl-sn-glycerol 3-phosphate + H2O → Glycerol 3-phosphate + 2 H+ + Hexadecenoate (n-C16:1)  (cytosol)
   Genes: SEENIN0B_RS25455 or WP_000487682.1

183. Lysophospholipase L2 (2-acylglycerophosphotidate, n-C18:0) (LPLIPAL2A180), EC 3.1.1.5
   2-octadecanoyl-sn-glycerol 3-phosphate + H2O → Glycerol 3-phosphate + 2 H+ + octadecanoate (n-C18:0)  (cytosol)
   Genes: SEENIN0B_RS25455 or WP_000487682.1

184. Lysophospholipase L2 (2-acylglycerophosphotidate, n-C18:1) (LPLIPAL2A181), EC 3.1.1.5
   2-octadec-11-enoyl-sn-glycerol 3-phosphate + H2O → Glycerol 3-phosphate + 2 H+ + octadecenoate (n-C18:1)  (cytosol)
   Genes: SEENIN0B_RS25455 or WP_000487682.1

185. Lysophospholipase L2 (2-acylglycerophosphoethanolamine, n-C12:0) (LPLIPAL2E120), EC 3.1.1.5
   2-Acyl-sn-glycero-3-phosphoethanolamine (n-C12:0) + H2O → laurate + sn-Glycero-3-phosphoethanolamine + H+  (cytosol)
   Genes: SEENIN0B_RS25455 or WP_000487682.1

186. Lysophospholipase L2 (2-acylglycerophosphoethanolamine, n-C14:0) (LPLIPAL2E140), EC 3.1.1.5
   2-Acyl-sn-glycero-3-phosphoethanolamine (n-C14:0) + H2O → sn-Glycero-3-phosphoethanolamine + H+ + tetradecanoate (n-C14:0)  (cytosol)
   Genes: WP_000487682.1 or SEENIN0B_RS25455

187. Lysophospholipase L2 (2-acylglycerophosphoethanolamine, n-C14:1) (LPLIPAL2E141), EC 3.1.1.5
   2-Acyl-sn-glycero-3-phosphoethanolamine (n-C14:1) + H2O → sn-Glycero-3-phosphoethanolamine + H+ + tetradecenoate (n-C14:1)  (cytosol)
   Genes: WP_000487682.1 or SEENIN0B_RS25455

188. Lysophospholipase L2 (2-acylglycerophosphoethanolamine, n-C16:0) (LPLIPAL2E160), EC 3.1.1.5
   2-Acyl-sn-glycero-3-phosphoethanolamine (n-C16:0) + H2O → sn-Glycero-3-phosphoethanolamine + H+ + Hexadecanoate (n-C16:0)  (cytosol)
   Genes: SEENIN0B_RS25455 or WP_000487682.1

189. Lysophospholipase L2 (2-acylglycerophosphoethanolamine, n-C16:1) (LPLIPAL2E161), EC 3.1.1.5
   2-Acyl-sn-glycero-3-phosphoethanolamine (n-C16:1) + H2O → sn-Glycero-3-phosphoethanolamine + H+ + Hexadecenoate (n-C16:1)  (cytosol)
   Genes: WP_000487682.1 or SEENIN0B_RS25455

190. Lysophospholipase L2 (2-acylglycerophosphoethanolamine, n-C18:0) (LPLIPAL2E180), EC 3.1.1.5
   2-Acyl-sn-glycero-3-phosphoethanolamine (n-C18:0) + H2O → sn-Glycero-3-phosphoethanolamine + H+ + octadecanoate (n-C18:0)  (cytosol)
   Genes: WP_000487682.1 or SEENIN0B_RS25455

191. Lysophospholipase L2 (2-acylglycerophosphoethanolamine, n-C18:1) (LPLIPAL2E181), EC 3.1.1.5
   2-Acyl-sn-glycero-3-phosphoethanolamine (n-C18:1) + H2O → sn-Glycero-3-phosphoethanolamine + H+ + octadecenoate (n-C18:1)  (cytosol)
   Genes: SEENIN0B_RS25455 or WP_000487682.1

192. Lysophospholipase L2 (2-acylglycerophosphoglycerol, n-C12:0) (LPLIPAL2G120), EC 3.1.1.5
   2-Acyl-sn-glycero-3-phosphoglycerol (n-C12:0) + H2O → laurate + Glycerophosphoglycerol + H+  (cytosol)
   Genes: WP_000487682.1 or SEENIN0B_RS25455

193. Lysophospholipase L2 (2-acylglycerophosphoglycerol, n-C14:0) (LPLIPAL2G140), EC 3.1.1.5
   2-Acyl-sn-glycero-3-phosphoglycerol (n-C14:0) + H2O → Glycerophosphoglycerol + H+ + tetradecanoate (n-C14:0)  (cytosol)
   Genes: WP_000487682.1 or SEENIN0B_RS25455

194. Lysophospholipase L2 (2-acylglycerophosphoglycerol, n-C14:1) (LPLIPAL2G141), EC 3.1.1.5
   2-Acyl-sn-glycero-3-phosphoglycerol (n-C14:1) + H2O → Glycerophosphoglycerol + H+ + tetradecenoate (n-C14:1)  (cytosol)
   Genes: WP_000487682.1 or SEENIN0B_RS25455

195. Lysophospholipase L2 (2-acylglycerophosphoglycerol, n-C16:0) (LPLIPAL2G160), EC 3.1.1.5
   2-Acyl-sn-glycero-3-phosphoglycerol (n-C16:0) + H2O → Glycerophosphoglycerol + H+ + Hexadecanoate (n-C16:0)  (cytosol)
   Genes: SEENIN0B_RS25455 or WP_000487682.1

196. Lysophospholipase L2 (2-acylglycerophosphoglycerol, n-C16:1) (LPLIPAL2G161), EC 3.1.1.5
   2-Acyl-sn-glycero-3-phosphoglycerol (n-C16:1) + H2O → Glycerophosphoglycerol + H+ + Hexadecenoate (n-C16:1)  (cytosol)
   Genes: WP_000487682.1 or SEENIN0B_RS25455

197. Lysophospholipase L2 (2-acylglycerophosphoglycerol, n-C18:0) (LPLIPAL2G180), EC 3.1.1.5
   2-Acyl-sn-glycero-3-phosphoglycerol (n-C18:0) + H2O → Glycerophosphoglycerol + H+ + octadecanoate (n-C18:0)  (cytosol)
   Genes: WP_000487682.1 or SEENIN0B_RS25455

198. Lysophospholipase L2 (2-acylglycerophosphoglycerol, n-C18:1) (LPLIPAL2G181), EC 3.1.1.5
   2-Acyl-sn-glycero-3-phosphoglycerol (n-C18:1) + H2O → Glycerophosphoglycerol + H+ + octadecenoate (n-C18:1)  (cytosol)
   Genes: SEENIN0B_RS25455 or WP_000487682.1

199. Serine-phosphoethanolamine ethanolaminephosphohydrolase (SERPEAPH)
   H2O + Serine phosphoethanolamine ⇌ O-phosphonatoethanaminium(1-) + H+ + L-serine  (cytosol)
   Genes: SEENIN0B_RS21715

200. Phosphoethanolamine Cytidyltransferase (PETHCT), EC 2.7.7.14
   CTP + O-phosphonatoethanaminium(1-) + H+ → CDP-ethanolamine(1-) + Diphosphate  (cytosol)
   Genes: SEENIN0B_RS10005

201. Alkyl Acylglycerol Phosphoethanolamine Transferase (AGLPET)
   1-alkyl 2-acylglycerol + CDP-ethanolamine(1-) + H+ → 1-alkyl 2-acylglycerol 3-phosphoethanolamine + CMP + H2O  (cytosol)
   Genes: SEENIN0B_RS07490 or WP_000964138.1

202. S-Adenosyl-L-Methionine:Ethanolamine-Phosphate N-Methyltransferase (r0480), EC 2.1.1.103
   S-Adenosyl-L-methionine + O-phosphonatoethanaminium(1-) ⇌ N-methylethanolaminium phosphate(1-) + S-Adenosyl-L-homocysteine + H+  (cytosol)
   Genes: WP_000138956.1

203. CTP:N-methylethanolamine-phosphate cytidylyltransferase (MEAPCT)
   N-methylethanolaminium phosphate(1-) + CTP + H+ ⇌ CDP-N-methylethanolamine + Diphosphate  (cytosol)
   Genes: WP_000741648.1 or SEENIN0B_RS20160